SRR9275130.asm1 (Gibbons-Lab/2021_microbiome_course_data): Stickland Reaction
Organism: an organism or community that the file does not name
4 reactions and 2 genes.
The model file names no subsystems; reactions are grouped by the subsystem or pathway that their identifiers have in BiGG, VMH, KEGG or MetaCyc, so a group may be only a fragment of its pathway.

1. Branched-chain-amino-acid transaminase
   (S)-3-Methyl-2-oxopentanoate + L-Glutamate <-> 2-Oxoglutarate + L-Isoleucine  (cytosol)
   Genes: k141_308_83

2. OIVD2E
   (S)-3-Methyl-2-oxopentanoate + CoA + 4 H+ + NAD+ -> CO2 + 2-methylbutanoyl-CoA + NADH  (cytosol)

3. SR5
   Glycine betaine + Phosphate + Reduced thioredoxin + H+ -> Acetyl phosphate + H2O + Trimethylamine + Oxidized thioredoxin  (cytosol)

4. VOR2bE
   3-Methyl-2-oxobutanoate + CoA + Oxidized ferredoxin -> CO2 + Reduced ferredoxin + H+ + Isobutyryl-CoA  (cytosol)
   Genes: k141_46_68